Pathway: Metabolic pathways - Enterobacter sp. DSM 30060 (part 9 of 10)
KEGG pathway ens01100
Organism: Enterobacter sp. DSM 30060 (Prokaryotes > Bacteria > Enterobacteria > Enterobacter)
Genes are placed on KEGG's reference pathway by orthology. The organism may not use every step.

[Further reactions]
Biotin <=> Biotinyl-5'-AMP. ATP + Biotin <=> Diphosphate + Biotinyl-5'-AMP (R01074, EC 6.3.4.15). Catalysed by BirA family transcriptional regulator, biotin operon repressor / biotin---[acetyl-CoA-carboxylase] ligase: birA (HWQ15_07065).
Biotinyl-5'-AMP <=> Holo-[carboxylase]. Biotinyl-5'-AMP + Apo-[carboxylase] <=> AMP + Holo-[carboxylase] (R05145, EC 6.3.4.15). Catalysed by BirA family transcriptional regulator, biotin operon repressor / biotin---[acetyl-CoA-carboxylase] ligase: birA.
Urea <=> HCO3-. Urea + 2 H2O <=> HCO3- + 2 Ammonia (R13420, EC 3.5.1.5). Catalysed by urease subunit alpha: ureC (HWQ15_04670); urease subunit beta: HWQ15_04665; urease subunit gamma: HWQ15_04660.
HCO3- <=> CO2. HCO3- + H+ <=> CO2 + H2O (R10092, EC 4.2.1.1). Catalysed by carbonic anhydrase: can (HWQ15_12275), HWQ15_17620; carbonic anhydrase: HWQ15_05705.
Starch <=> Dextrin. Starch <=> Dextrin + Maltose (R02112, EC 3.2.1.1). Catalysed by alpha-amylase: HWQ15_07185, amyA (HWQ15_22260); maltose alpha-D-glucosyltransferase / alpha-amylase: HWQ15_03715.
Maltodextrin <=> Maltose. Maltodextrin + H2O <=> Maltose (R11262, EC 3.2.1.1). Catalysed by alpha-amylase: HWQ15_07185, amyA; maltose alpha-D-glucosyltransferase / alpha-amylase: HWQ15_03715.
Maltose <=> D-Glucose. Maltose + H2O <=> 2 D-Glucose (R00028, EC 3.2.1.20). Catalysed by alpha-glucosidase: malZ, HWQ15_15385.
Maltose <=> alpha,alpha-Trehalose (R01557, EC 5.4.99.16). Catalysed by maltose alpha-D-glucosyltransferase / alpha-amylase: HWQ15_03715.
Maltose <=> D-Glucose. Amylose + n D-Glucose <=> n Maltose (R05196, EC 2.4.1.25). Catalysed by 4-alpha-glucanotransferase: malQ.
Tetrahydrobiopterin <=> 7,8-Dihydrobiopterin. Tetrahydrobiopterin + NADP+ <=> 7,8-Dihydrobiopterin + NADPH + H+ (R11765, EC 1.5.1.3). Catalysed by dihydrofolate reductase: folA.
O-Acetyl-L-serine <=> S-Sulfo-L-cysteine. O-Acetyl-L-serine + Thiosulfate <=> S-Sulfo-L-cysteine + Acetate (R03132, EC 2.5.1.144). Catalysed by S-sulfo-L-cysteine synthase (O-acetyl-L-serine-dependent): cysM (HWQ15_01395).
Naringenin <=> Naringenin 7-O-beta-D-glucoside. Naringenin 7-O-beta-D-glucoside + H2O <=> Naringenin + beta-D-Glucose (R13081, EC 3.2.1.21). Catalysed by beta-glucosidase: bglX.
Tyramine <=> 4-Hydroxyphenylacetaldehyde. Tyramine + H2O + Oxygen <=> 4-Hydroxyphenylacetaldehyde + Ammonia + Hydrogen peroxide (R02382, EC 1.4.3.21). Catalysed by primary-amine oxidase: tynA.
L-2,4-Diaminobutanoate <=> 1,3-Diaminopropane. L-2,4-Diaminobutanoate <=> 1,3-Diaminopropane + CO2 (R07650, EC 4.1.1.86). Catalysed by L-2,4-diaminobutyrate decarboxylase: HWQ15_00260.
1,3-Diaminopropane <=> 3-Aminopropanal. 1,3-Diaminopropane + Oxygen + H2O <=> 3-Aminopropanal + Ammonia + Hydrogen peroxide (R03139, EC 1.4.3.21). Catalysed by primary-amine oxidase: tynA.
(S)-4-Hydroxymandelonitrile <=> Dhurrin. Dhurrin + H2O <=> (S)-4-Hydroxymandelonitrile + beta-D-Glucose (R10035, EC 3.2.1.21). Catalysed by beta-glucosidase: bglX.
Reduced FMN <=> FMN. Reduced FMN + NADP+ <=> FMN + NADPH + H+ (R05706, EC 1.5.1.38). Catalysed by FMN reductase: ssuE.
Reduced FMN <=> Prenylated FMNH2. Dimethylallyl phosphate + Reduced FMN <=> Prenylated FMNH2 + Orthophosphate (R11225, EC 2.5.1.129). Catalysed by flavin prenyltransferase: HWQ15_01025, HWQ15_03160.
2-Hydroxyhepta-2,4-dienedioate <=> 2,4-Dihydroxyhept-2-enedioate. 2-Hydroxyhepta-2,4-dienedioate + H2O <=> 2,4-Dihydroxyhept-2-enedioate (R06897, EC 4.2.1.-). Catalysed by 2-oxo-hept-3-ene-1,7-dioate hydratase: hpaH (HWQ15_11450).
2-Oxohept-3-enedioate <=> 2,4-Dihydroxyhept-2-enedioate. 2-Oxohept-3-enedioate + H2O <=> 2,4-Dihydroxyhept-2-enedioate (R04132, EC 4.2.1.-). Catalysed by 2-oxo-hept-3-ene-1,7-dioate hydratase: hpaH.
L-Ribulose 5-phosphate <=> L-Ribulose. ATP + L-Ribulose <=> ADP + L-Ribulose 5-phosphate (R02439, EC 2.7.1.16). Catalysed by L-ribulokinase: araB.
S-(Hydroxymethyl)glutathione <=> S-Formylglutathione. S-(Hydroxymethyl)glutathione + NAD+ <=> S-Formylglutathione + NADH + H+ (R06983, EC 1.1.1.284). Catalysed by S-(hydroxymethyl)glutathione dehydrogenase / alcohol dehydrogenase: HWQ15_19215.
S-Formylglutathione <=> Formate. S-Formylglutathione + H2O <=> Formate + Glutathione (R00527, EC 3.1.2.12). Catalysed by S-formylglutathione hydrolase: fghA (HWQ15_00450).
Molybdoenzyme molybdenum cofactor <=> Guanylyl molybdenum cofactor. Molybdoenzyme molybdenum cofactor + GTP <=> Guanylyl molybdenum cofactor + Diphosphate (R11581, EC 2.7.7.77). Catalysed by molybdenum cofactor guanylyltransferase: mobA (HWQ15_07935).
Ureidoacrylate <=> Aminoacrylate. Ureidoacrylate + H2O <=> Aminoacrylate + Carbamate (R09980, EC 3.5.1.110). Catalysed by ureidoacrylate peracid hydrolase: rutB.
Dopamine <=> 3,4-Dihydroxyphenylacetaldehyde. Dopamine + H2O + Oxygen <=> 3,4-Dihydroxyphenylacetaldehyde + Ammonia + Hydrogen peroxide (R04300, EC 1.4.3.21). Catalysed by primary-amine oxidase: tynA.
5-Oxoproline <=> L-Glutamate. ATP + 5-Oxoproline + 2 H2O <=> ADP + Orthophosphate + L-Glutamate (R00251, EC 3.5.2.9). Catalysed by 5-oxoprolinase (ATP-hydrolysing) subunit A: pxpA (HWQ15_14835); 5-oxoprolinase (ATP-hydrolysing) subunit B: pxpB (HWQ15_14825); 5-oxoprolinase (ATP-hydrolysing) subunit C: HWQ15_14830.
Propanoate <=> Propanoyl-CoA. ATP + Propanoate + CoA <=> AMP + Diphosphate + Propanoyl-CoA (R00925, EC 6.2.1.1). Catalysed by acetyl-CoA synthetase: acs.
Propanoate <=> Propanoyl phosphate. ATP + Propanoate <=> ADP + Propanoyl phosphate (R01353, EC 2.7.2.1, 2.7.2.15). Catalysed by acetate kinase: ackA; propionate kinase: tdcD (HWQ15_04935).
D-Galactosamine 6-phosphate <=> D-Tagatose 6-phosphate. D-Galactosamine 6-phosphate + H2O <=> D-Tagatose 6-phosphate + Ammonia (R08365, EC 3.5.99.-). Catalysed by D-galactosamine 6-phosphate deaminase/isomerase: HWQ15_05080.
D-Tagatose 6-phosphate <=> D-Tagatose 1,6-bisphosphate. D-Tagatose 6-phosphate + ATP <=> D-Tagatose 1,6-bisphosphate + ADP (R03236, EC 2.7.1.11). Catalysed by 6-phosphofructokinase 1: pfkA; 6-phosphofructokinase 2: pfkB.
D-Tagatose 1,6-bisphosphate <=> D-Glyceraldehyde 3-phosphate. D-Tagatose 1,6-bisphosphate <=> Glycerone phosphate + D-Glyceraldehyde 3-phosphate (R01069, EC 4.1.2.40). Catalysed by tagatose 1,6-diphosphate aldolase GatY/KbaY: kbaY (HWQ15_05085); D-tagatose-1,6-bisphosphate aldolase subunit GatZ/KbaZ: kbaZ (HWQ15_05050).
D-Tagatose 6-phosphate <=> D-Tagatose 1,6-bisphosphate. CTP + D-Tagatose 6-phosphate <=> CDP + D-Tagatose 1,6-bisphosphate (R03237, EC 2.7.1.11). Catalysed by 6-phosphofructokinase 1: pfkA; 6-phosphofructokinase 2: pfkB.
D-Tagatose 6-phosphate <=> D-Tagatose 1,6-bisphosphate. UTP + D-Tagatose 6-phosphate <=> UDP + D-Tagatose 1,6-bisphosphate (R03238, EC 2.7.1.11). Catalysed by 6-phosphofructokinase 1: pfkA; 6-phosphofructokinase 2: pfkB.
D-Tagatose 6-phosphate <=> D-Tagatose 1,6-bisphosphate. ITP + D-Tagatose 6-phosphate <=> IDP + D-Tagatose 1,6-bisphosphate (R03239, EC 2.7.1.11). Catalysed by 6-phosphofructokinase 1: pfkA; 6-phosphofructokinase 2: pfkB.
myo-Inositol 4-phosphate <=> myo-Inositol. myo-Inositol 4-phosphate + H2O <=> myo-Inositol + Orthophosphate (R01186, EC 3.1.3.25). Catalysed by myo-inositol-1(or 4)-monophosphatase: suhB.
Glycerone <=> Glycerol. Glycerol + NAD+ <=> Glycerone + NADH + H+ (R01034, EC 1.1.1.6). Catalysed by glycerol dehydrogenase: HWQ15_07510.
4-Aminobutyraldehyde <=> 4-Aminobutanoate. 4-Aminobutyraldehyde + NAD+ + H2O <=> 4-Aminobutanoate + NADH + H+ (R02549, EC 1.2.1.19). Catalysed by aminobutyraldehyde dehydrogenase: patD.
N-Methylputrescine <=> 1-Methylpyrrolinium. N-Methylputrescine + Oxygen + H+ <=> 1-Methylpyrrolinium + Hydrogen peroxide + Ammonia (R04027, EC 1.4.3.21). Catalysed by primary-amine oxidase: tynA.
Putrescine <=> N-Acetylputrescine. Acetyl-CoA + Putrescine <=> CoA + N-Acetylputrescine (R01154, EC 2.3.1.57). Catalysed by diamine N-acetyltransferase: speG (HWQ15_18720).
Putrescine <=> 4-Aminobutyraldehyde. Putrescine + 2-Oxoglutarate <=> 4-Aminobutyraldehyde + L-Glutamate (R01155, EC 2.6.1.82). Catalysed by putrescine aminotransferase: ygjG.
3,4-Dihydroxymandelaldehyde <=> 3,4-Dihydroxyphenylethyleneglycol. 3,4-Dihydroxyphenylethyleneglycol + NAD+ <=> 3,4-Dihydroxymandelaldehyde + NADH + H+ (R04880, EC 1.1.1.1). Catalysed by alcohol dehydrogenase: fucO; S-(hydroxymethyl)glutathione dehydrogenase / alcohol dehydrogenase: HWQ15_19215; acetaldehyde dehydrogenase / alcohol dehydrogenase: adhE; alcohol dehydrogenase, propanol-preferring: adhP.
Creatinine <=> N-Methylhydantoin. Creatinine + H2O <=> N-Methylhydantoin + Ammonia (R02922, EC 3.5.4.21). Catalysed by cytosine/creatinine deaminase: HWQ15_05500.
L-Glutamate 5-semialdehyde <=> L-Glutamate. L-Glutamate 5-semialdehyde + NAD+ + H2O <=> L-Glutamate + NADH + H+ (R00245, EC 1.2.1.88). Catalysed by RHH-type transcriptional regulator, proline utilization regulon repressor / proline dehydrogenase / delta 1-pyrroline-5-carboxylate dehydrogenase: putA.
3'-Phosphoadenylyl sulfate <=> Adenylyl sulfate. 3'-Phosphoadenylyl sulfate + H2O <=> Adenylyl sulfate + Orthophosphate (R00508, EC 3.1.3.7). Catalysed by 3'(2'), 5'-bisphosphate nucleotidase: cysQ (HWQ15_10790).
D-Galactose <=> D-Tagatose (R13545, EC 5.3.1.4). Catalysed by L-arabinose isomerase: araA.
Lactose <=> alpha-D-Glucose + D-Galactose. Lactose + H2O <=> alpha-D-Glucose + D-Galactose (R01678, EC 3.2.1.23). Catalysed by beta-galactosidase: lacZ (HWQ15_10195).
Raffinose <=> Sucrose. Raffinose + H2O <=> D-Galactose + Sucrose (R01103, EC 3.2.1.22). Catalysed by alpha-galactosidase: HWQ15_07735.
Raffinose <=> Melibiose. Raffinose + H2O <=> Melibiose + D-Fructose (R02410, EC 3.2.1.26). Catalysed by beta-fructofuranosidase: HWQ15_19740.
Melibiose <=> D-Glucose. Melibiose + H2O <=> D-Galactose + D-Glucose (R01101, EC 3.2.1.22). Catalysed by alpha-galactosidase: HWQ15_07735.
Stachyose <=> D-Gal alpha 1->6D-Gal alpha 1->6D-Glucose. Stachyose + H2O <=> D-Gal alpha 1->6D-Gal alpha 1->6D-Glucose + D-Fructose (R03635, EC 3.2.1.26). Catalysed by beta-fructofuranosidase: HWQ15_19740.
D-Gal alpha 1->6D-Gal alpha 1->6D-Glucose <=> D-Galactose. D-Gal alpha 1->6D-Gal alpha 1->6D-Glucose + H2O <=> D-Galactose + Melibiose (R05549, EC 3.2.1.22). Catalysed by alpha-galactosidase: HWQ15_07735.
Raffinose <=> Stachyose. Stachyose + H2O <=> Raffinose + D-Galactose (R03634, EC 3.2.1.22). Catalysed by alpha-galactosidase: HWQ15_07735.
sn-Glycerol 3-phosphate <=> Glycerone phosphate. sn-Glycerol 3-phosphate + NAD+ <=> Glycerone phosphate + NADH + H+ (R00842, EC 1.1.1.94). Catalysed by glycerol-3-phosphate dehydrogenase (NAD(P)+): gpsA (HWQ15_09110).
sn-Glycerol 3-phosphate <=> Glycerone phosphate. sn-Glycerol 3-phosphate + NADP+ <=> Glycerone phosphate + NADPH + H+ (R00844, EC 1.1.1.94). Catalysed by glycerol-3-phosphate dehydrogenase (NAD(P)+): gpsA.
sn-Glycerol 3-phosphate <=> Glycerol. ATP + Glycerol <=> ADP + sn-Glycerol 3-phosphate (R00847, EC 2.7.1.30). Catalysed by glycerol kinase: glpK (HWQ15_07590).
sn-Glycerol 3-phosphate <=> Glycerone phosphate. sn-Glycerol 3-phosphate + FAD <=> Glycerone phosphate + FADH2 (R00848, EC 1.1.5.3). Catalysed by glycerol-3-phosphate dehydrogenase: glpA (HWQ15_00705), glpD (HWQ15_06390); glycerol-3-phosphate dehydrogenase subunit B: glpB (HWQ15_00710); glycerol-3-phosphate dehydrogenase subunit C: glpC (HWQ15_00715).
sn-Glycerol 3-phosphate <=> 1-Acyl-sn-glycerol 3-phosphate. Acyl phosphate + sn-Glycerol 3-phosphate <=> 1-Acyl-sn-glycerol 3-phosphate + Orthophosphate (R12241, EC 2.3.1.275). Catalysed by acyl phosphate:glycerol-3-phosphate acyltransferase: plsY (HWQ15_04645).
1-Organyl-2-lyso-sn-glycero-3-phosphocholine <=> 1-Radyl-2-acyl-sn-glycero-3-phosphocholine. 1-Radyl-2-acyl-sn-glycero-3-phosphocholine + H2O <=> 1-Organyl-2-lyso-sn-glycero-3-phosphocholine + Carboxylate (R07387, EC 3.1.1.4). Catalysed by phospholipase A1/A2: pldA.
1,2-Diacyl-sn-glycerol <=> Phosphatidate. ATP + 1,2-Diacyl-sn-glycerol <=> ADP + Phosphatidate (R02240, EC 2.7.1.107). Catalysed by diacylglycerol kinase (ATP): HWQ15_09835.
N-Acetyl-D-glucosamine 6-phosphate <=> D-Glucosamine 6-phosphate. N-Acetyl-D-glucosamine 6-phosphate + H2O <=> D-Glucosamine 6-phosphate + Acetate (R02059, EC 3.5.1.25). Catalysed by N-acetylglucosamine-6-phosphate deacetylase: nagA (HWQ15_14700).
N-Acetyl-D-glucosamine 6-phosphate <=> N-Acetyl-D-mannosamine 6-phosphate (R02087, EC 5.1.3.9). Catalysed by N-acylglucosamine-6-phosphate 2-epimerase: HWQ15_03295.
N-Acetyl-D-glucosamine 6-phosphate <=> N-Acetylmuramic acid 6-phosphate. (R)-Lactate + N-Acetyl-D-glucosamine 6-phosphate <=> N-Acetylmuramic acid 6-phosphate + H2O (R08555, EC 4.2.1.126). Catalysed by N-acetylmuramic acid 6-phosphate etherase: murQ (HWQ15_02230), HWQ15_22400.
3-(Methylthio)propanoate <=> 1,2-Dihydroxy-5-(methylthio)pent-1-en-3-one. 1,2-Dihydroxy-5-(methylthio)pent-1-en-3-one + Oxygen <=> 3-(Methylthio)propanoate + Formate + CO (R07363, EC 1.13.11.53). Catalysed by 1,2-dihydroxy-3-keto-5-methylthiopentene dioxygenase: HWQ15_14395.
Lactosylceramide <=> Globotriaosylceramide. H2O + Globotriaosylceramide <=> D-Galactose + Lactosylceramide (R05961, EC 3.2.1.22). Catalysed by alpha-galactosidase: HWQ15_07735.
Globotriaosylceramide <=> Globoside. H2O + Globoside <=> N-Acetyl-D-galactosamine + Globotriaosylceramide (R05963, EC 3.2.1.52). Catalysed by hexosaminidase: HWQ15_10965.
GM3 <=> GM2. GM2 + H2O <=> GM3 + N-Acetyl-D-galactosamine (R06004, EC 3.2.1.52). Catalysed by hexosaminidase: HWQ15_10965.
4-(4-Deoxy-alpha-D-gluc-4-enuronosyl)-D-galacturonate <=> 5-Dehydro-4-deoxy-D-glucuronate. 4-(4-Deoxy-alpha-D-gluc-4-enuronosyl)-D-galacturonate <=> 2 5-Dehydro-4-deoxy-D-glucuronate (R04382, EC 4.2.2.6). Catalysed by oligogalacturonide lyase: HWQ15_03645.
5-Dehydro-4-deoxy-D-glucuronate <=> (4S)-4,6-Dihydroxy-2,5-dioxohexanoate (R04383, EC 5.3.1.17). Catalysed by 4-deoxy-L-threo-5-hexosulose-uronate ketol-isomerase: kduI (HWQ15_03640).
Digalacturonate <=> 4-Deoxy-L-threo-hex-4-enopyranuronate. Digalacturonate <=> 4-Deoxy-L-threo-hex-4-enopyranuronate + D-Galacturonate (R13198, EC 4.2.2.6). Catalysed by oligogalacturonide lyase: HWQ15_03645.
4-Deoxy-L-threo-hex-4-enopyranuronate <=> 5-Dehydro-4-deoxy-D-glucuronate (R13196, EC 4.2.99.25). Catalysed by unsaturated pyranuronate lyase: HWQ15_03600.
CDP-diacylglycerol <=> Phosphatidylglycerophosphate. CDP-diacylglycerol + sn-Glycerol 3-phosphate <=> CMP + Phosphatidylglycerophosphate (R01801, EC 2.7.8.5). Catalysed by CDP-diacylglycerol---glycerol-3-phosphate 3-phosphatidyltransferase: pgsA (HWQ15_22185).
Phosphatidylglycerophosphate <=> Phosphatidylglycerol. Phosphatidylglycerophosphate + H2O <=> Phosphatidylglycerol + Orthophosphate (R02029, EC 3.1.3.27). Catalysed by phosphatidylglycerophosphatase B: pgpB (HWQ15_20845).
Cardiolipin <=> Phosphatidylglycerol. 2 Phosphatidylglycerol <=> Cardiolipin + Glycerol (R07390, EC 2.7.8.-). Catalysed by cardiolipin synthase A/B: clsB (HWQ15_15185), cls (HWQ15_21010).
D-Glucose 6-phosphate <=> D-Glucose. ATP + D-Glucose <=> ADP + D-Glucose 6-phosphate (R00299, EC 2.7.1.2). Catalysed by glucokinase: glk.
D-Glucose 6-phosphate <=> D-Fructose 6-phosphate (R00771, EC 5.3.1.9). Catalysed by glucose-6-phosphate isomerase: pgi.
Lactosylceramide <=> Glucosylceramide. Lactosylceramide + H2O <=> Glucosylceramide + D-Galactose (R03355, EC 3.2.1.23). Catalysed by beta-galactosidase: lacZ.
Lactosylceramide sulfate <=> Gangliotriaosylceramide-II3 sulfate. Gangliotriaosylceramide-II3 sulfate + H2O <=> Lactosylceramide sulfate + N-Acetyl-D-galactosamine (R12963, EC 3.2.1.52). Catalysed by hexosaminidase: HWQ15_10965.
Glutathione <=> Cys-Gly. Glutathione + H2O <=> Cys-Gly + L-Glutamate (R00494, EC 3.4.19.13). Catalysed by gamma-glutamyltranspeptidase / glutathione hydrolase: ggt (HWQ15_06475), HWQ15_12755.
Cys-Gly <=> Glycine + L-Cysteine. Cys-Gly + H2O <=> L-Cysteine + Glycine (R00899, EC 3.4.11.1, 3.4.11.2, 3.4.11.23, 3.4.13.-). Catalysed by leucyl aminopeptidase: HWQ15_01580, pepA (HWQ15_05445); aminopeptidase N: pepN (HWQ15_16045); dipeptidase D: pepD (HWQ15_12825); PepB aminopeptidase: pepB (HWQ15_02095).
Glutathione <=> (5-L-Glutamyl)-L-amino acid. Glutathione + L-Amino acid <=> Cys-Gly + (5-L-Glutamyl)-L-amino acid (R01262, EC 2.3.2.2). Catalysed by gamma-glutamyltranspeptidase / glutathione hydrolase: ggt, HWQ15_12755.
Glutathione <=> R-S-Glutathione. RX + Glutathione <=> Halide + R-S-Glutathione (R03522, EC 2.5.1.18). Catalysed by glutathione S-transferase: yfcF (HWQ15_00955), HWQ15_09950, HWQ15_15475, gstA (HWQ15_17915).
R-S-Glutathione <=> R-S-Cysteinylglycine. R-S-Glutathione + H2O <=> R-S-Cysteinylglycine + L-Glutamate (R03916, EC 2.3.2.2). Catalysed by gamma-glutamyltranspeptidase / glutathione hydrolase: ggt, HWQ15_12755.
R-S-Cysteinylglycine <=> S-Substituted L-cysteine. R-S-Cysteinylglycine + H2O <=> S-Substituted L-cysteine + Glycine (R04951, EC 3.4.11.1, 3.4.11.2, 3.4.11.23, 3.4.13.-). Catalysed by leucyl aminopeptidase: HWQ15_01580, pepA; aminopeptidase N: pepN; dipeptidase D: pepD; PepB aminopeptidase: pepB.
Glutathione disulfide <=> Glutathione. 2 Glutathione + NADP+ <=> Glutathione disulfide + NADPH + H+ (R00115, EC 1.8.1.7). Catalysed by glutathione reductase (NADPH): gorA (HWQ15_06940).
Glutathione <=> 5-Oxoproline + Cys-Gly. Glutathione <=> Cys-Gly + 5-Oxoproline (R11861, EC 4.3.2.7). Catalysed by glutathione-specific gamma-glutamylcyclotransferase: HWQ15_21190.
Glutathione disulfide <=> Glutathione. Hydrogen peroxide + 2 Glutathione <=> Glutathione disulfide + 2 H2O (R00274, EC 1.11.1.9). Catalysed by glutathione peroxidase: HWQ15_17350.
L-Fucose <=> L-Fuculose (R03163, EC 5.3.1.25, 5.3.1.3). Catalysed by L-fucose/D-arabinose isomerase: fucI (HWQ15_13435).
L-Fuculose <=> L-Fuculose 1-phosphate. ATP + L-Fuculose <=> ADP + L-Fuculose 1-phosphate (R03241, EC 2.7.1.51). Catalysed by L-fuculokinase: fucK (HWQ15_13440).
L-Fuculose 1-phosphate <=> Glycerone phosphate. L-Fuculose 1-phosphate <=> Glycerone phosphate + (S)-Lactaldehyde (R02262, EC 4.1.2.17). Catalysed by L-fuculose-phosphate aldolase: fucA.
Pyridoxal <=> Pyridoxal phosphate. Pyridoxal phosphate + H2O <=> Pyridoxal + Orthophosphate (R00173, EC 3.1.3.74). Catalysed by pyridoxal phosphatase: HWQ15_15065; sugar-phosphatase / pyridoxal phosphatase: yigL.
4-Hydroxy-2-oxoglutarate <=> Glyoxylate. 4-Hydroxy-2-oxoglutarate <=> Pyruvate + Glyoxylate (R00470, EC 4.1.3.42). Catalysed by 2-dehydro-3-deoxyphosphogluconate aldolase / (4S)-4-hydroxy-2-oxoglutarate aldolase: kdgA.
L-Asparagine <=> L-Aspartate. ATP + L-Aspartate + Ammonia <=> AMP + Diphosphate + L-Asparagine (R00483, EC 6.3.1.1). Catalysed by aspartate--ammonia ligase: asnA (HWQ15_08020).
L-Asparagine <=> L-Aspartate. L-Asparagine + H2O <=> L-Aspartate + Ammonia (R00485, EC 3.5.1.1). Catalysed by L-asparaginase: ansA (HWQ15_17070); L-asparaginase / beta-aspartyl-peptidase: iaaA (HWQ15_15435).
L-Asparagine <=> L-Aspartate. ATP + L-Aspartate + L-Glutamine + H2O <=> AMP + Diphosphate + L-Asparagine + L-Glutamate (R00578, EC 6.3.5.4). Catalysed by asparagine synthase (glutamine-hydrolysing): asnB (HWQ15_14685).
ITP <=> IDP. ITP + H2O <=> IDP + Orthophosphate (R00719, EC 3.6.1.73). Catalysed by inosine/xanthosine triphosphatase: yjjX (HWQ15_11705).
ITP <=> IMP. ITP + H2O <=> IMP + Diphosphate (R00720, EC 3.6.1.66). Catalysed by XTP/dITP diphosphohydrolase: HWQ15_04170; nucleoside triphosphate diphosphatase: mazG.
ITP <=> IDP. ATP + IDP <=> ADP + ITP (R00722, EC 2.7.4.6). Catalysed by nucleoside-diphosphate kinase: ndk.
Ethanol <=> Acetaldehyde. Ethanol + NADP+ <=> Acetaldehyde + NADPH + H+ (R00746, EC 1.1.1.2). Catalysed by alcohol/geraniol dehydrogenase (NADP+): HWQ15_05465.
Ethanol <=> Acetaldehyde. Ethanol + NAD+ <=> Acetaldehyde + NADH + H+ (R00754, EC 1.1.1.1). Catalysed by alcohol dehydrogenase: fucO; S-(hydroxymethyl)glutathione dehydrogenase / alcohol dehydrogenase: HWQ15_19215; acetaldehyde dehydrogenase / alcohol dehydrogenase: adhE; alcohol dehydrogenase, propanol-preferring: adhP.
Maltose 6'-phosphate <=> D-Glucose 6-phosphate. H2O + Maltose 6'-phosphate <=> D-Glucose + D-Glucose 6-phosphate (R00838, EC 3.2.1.122). Catalysed by maltose-6'-phosphate glucosidase: HWQ15_02075, HWQ15_08285.
D-Ribose <=> D-Ribose 5-phosphate. ATP + D-Ribose <=> ADP + D-Ribose 5-phosphate (R01051, EC 2.7.1.15). Catalysed by ribokinase: rbsK (HWQ15_07980).
ADP-ribose <=> D-Ribose 5-phosphate. ADP-ribose + H2O <=> AMP + D-Ribose 5-phosphate (R01054, EC 3.6.1.13, 3.6.1.-). Catalysed by ADP-ribose diphosphatase: nudF (HWQ15_04550); ADP compounds hydrolase: nudE (HWQ15_06270).
Butanal <=> Butanoyl-CoA. Butanal + CoA + NAD+ <=> Butanoyl-CoA + NADH + H+ (R01172, EC 1.2.1.10). Catalysed by acetaldehyde dehydrogenase / alcohol dehydrogenase: adhE.
2-Oxosuccinamate <=> Oxaloacetate. 2-Oxosuccinamate + H2O <=> Oxaloacetate + Ammonia (R00348, EC 3.5.1.3). Catalysed by omega-amidase: HWQ15_12760.
Acyl-[acyl-carrier protein] <=> trans-2,3-Dehydroacyl-[acyl-carrier protein]. Acyl-[acyl-carrier protein] + NADP+ <=> trans-2,3-Dehydroacyl-[acyl-carrier protein] + NADPH + H+ (R01404, EC 1.3.1.10). Catalysed by enoyl-[acyl-carrier protein] reductase I: fabI.
5-Methylcytosine <=> Thymine. 5-Methylcytosine + H2O <=> Thymine + Ammonia (R01411, EC 3.5.4.1). Catalysed by cytosine/creatinine deaminase: HWQ15_05500.
1,4-beta-D-Xylan <=> D-Xylose. D-Xylose + 1,4-beta-D-Xylan <=> 1,4-beta-D-Xylan + H2O (R01433, EC 3.2.1.37). Catalysed by xylan 1,4-beta-xylosidase: HWQ15_11045.
D-Xylonate <=> 2-Dehydro-3-deoxy-D-xylonate. D-Xylonate <=> 2-Dehydro-3-deoxy-D-xylonate + H2O (R02429, EC 4.2.1.82). Catalysed by xylonate dehydratase: yagF (HWQ15_11035).
2-Dehydro-3-deoxy-D-xylonate <=> Pyruvate. 2-Dehydro-3-deoxy-D-xylonate <=> Pyruvate + Glycolaldehyde (R01782, EC 4.1.2.28). Catalysed by 2-dehydro-3-deoxy-D-pentonate aldolase: yagE (HWQ15_11030).
D-Xylose <=> D-Xylulose (R01432, EC 5.3.1.5). Catalysed by xylose isomerase: xylA.
Cob(I)alamin <=> Cobamide coenzyme. ATP + Cob(I)alamin <=> Triphosphate + Cobamide coenzyme (R01492, EC 2.5.1.17). Catalysed by cob(I)alamin adenosyltransferase: cobO.
Deoxycytidine <=> dCMP. dCMP + H2O <=> Deoxycytidine + Orthophosphate (R01664, EC 3.1.3.5, 3.1.3.89, 3.1.3.-). Catalysed by 5'-nucleotidase: nagD; 5'/3'-nucleotidase: surE; 5'-deoxynucleotidase: yfbR; pyrimidine 5'-nucleotidase: yjjG; 5'-nucleotidase / UDP-sugar diphosphatase: HWQ15_13755.
Pyridoxal <=> Pyridoxine. Pyridoxine + NADP+ <=> Pyridoxal + NADPH + H+ (R01708, EC 1.1.1.65). Catalysed by pyridoxine 4-dehydrogenase: HWQ15_18515.
Pyridoxal <=> Pyridoxamine. Pyridoxamine + H2O + Oxygen <=> Pyridoxal + Ammonia + Hydrogen peroxide (R01710, EC 1.4.3.5). Catalysed by pyridoxamine 5'-phosphate oxidase: pdxH.
Pyridoxal <=> Pyridoxine. Pyridoxine + Oxygen <=> Pyridoxal + Hydrogen peroxide (R01711, EC 1.4.3.5). Catalysed by pyridoxamine 5'-phosphate oxidase: pdxH.
(R)-S-Lactoylglutathione <=> (R)-Lactate. (R)-S-Lactoylglutathione + H2O <=> Glutathione + (R)-Lactate (R01736, EC 3.1.2.6). Catalysed by hydroxyacylglutathione hydrolase: gloB (HWQ15_12700), HWQ15_16020.
2-Keto-D-gluconic acid <=> D-Gluconic acid. D-Gluconic acid + NADP+ <=> 2-Keto-D-gluconic acid + NADPH + H+ (R01739, EC 1.1.1.215). Catalysed by glyoxylate/hydroxypyruvate/2-ketogluconate reductase: ghrB.
O-Acetyl-L-homoserine <=> L-Homoserine. Acetyl-CoA + L-Homoserine <=> CoA + O-Acetyl-L-homoserine (R01776, EC 2.3.1.31). Catalysed by homoserine O-succinyltransferase/O-acetyltransferase: metA.
Quinate <=> 3-Dehydroquinate. Quinate + PQQ <=> PQQH2 + 3-Dehydroquinate (R01873, EC 1.1.5.8). Catalysed by quinate dehydrogenase (quinone): HWQ15_18525.
Glutathionylspermidine <=> Spermidine + Glutathione. ATP + Glutathione + Spermidine <=> ADP + Orthophosphate + Glutathionylspermidine (R01917, EC 6.3.1.8). Catalysed by glutathionylspermidine amidase/synthetase: gss (HWQ15_04340).
Glutathionylspermidine <=> Spermidine + Glutathione. Glutathionylspermidine + H2O <=> Glutathione + Spermidine (R01918, EC 3.5.1.78). Catalysed by glutathionylspermidine amidase/synthetase: gss.
O-Acetyl-L-homoserine <=> L-Homocysteine. O-Acetyl-L-homoserine + Thiosulfate + Thioredoxin + H+ <=> L-Homocysteine + Sulfite + Thioredoxin disulfide + Acetate (R02026). Catalysed by cystathionine gamma-synthase: metB.
Mannitol <=> D-Mannitol 1-phosphate. D-Mannitol 1-phosphate + H2O <=> Mannitol + Orthophosphate (R02167, EC 3.1.3.22). Catalysed by mannitol-1-/sugar-/sorbitol-6-phosphatase: HWQ15_00890; mannitol-1-/sugar-/sorbitol-6-/2-deoxyglucose-6-phosphatase: hxpB (HWQ15_17255).
D-Mannitol 1-phosphate <=> D-Fructose 6-phosphate. D-Mannitol 1-phosphate + NAD+ <=> D-Fructose 6-phosphate + NADH + H+ (R00758, EC 1.1.1.17). Catalysed by mannitol-1-phosphate 5-dehydrogenase: mtlD (HWQ15_07290).
(S)-Lactaldehyde <=> (S)-Lactate. (S)-Lactaldehyde + NAD+ + H2O <=> (S)-Lactate + NADH + H+ (R01446, EC 1.2.1.22). Catalysed by lactaldehyde dehydrogenase / glycolaldehyde dehydrogenase: aldA.
(S)-Lactaldehyde <=> Methylglyoxal. (S)-Lactaldehyde + NAD+ <=> Methylglyoxal + NADH + H+ (R10715, EC 1.1.1.6). Catalysed by glycerol dehydrogenase: HWQ15_07510.
Arachidonate <=> Phosphatidylcholine. Phosphatidylcholine + H2O <=> 1-Acyl-sn-glycero-3-phosphocholine + Arachidonate (R01317, EC 3.1.1.4). Catalysed by phospholipase A1/A2: pldA.
Nicotinamide-beta-riboside <=> Nicotinamide. Nicotinamide-beta-riboside + Orthophosphate <=> Nicotinamide + alpha-D-Ribose 1-phosphate (R02294, EC 2.4.2.1). Catalysed by purine-nucleoside phosphorylase: deoD.
Nicotinamide-beta-riboside <=> Nicotinamide D-ribonucleotide. Nicotinamide D-ribonucleotide + H2O <=> Nicotinamide-beta-riboside + Orthophosphate (R02323, EC 3.1.3.5). Catalysed by 5'-nucleotidase: nagD; 5'/3'-nucleotidase: surE; 5'-nucleotidase / UDP-sugar diphosphatase: HWQ15_13755.
Nicotinamide D-ribonucleotide <=> NAD+. NAD+ + H2O <=> AMP + Nicotinamide D-ribonucleotide (R00103, EC 3.6.1.22, 3.6.1.9). Catalysed by NAD+ diphosphatase: nudC; nucleoside triphosphate diphosphatase: mazG.
Nicotinamide D-ribonucleotide <=> NAD+. ATP + Nicotinamide D-ribonucleotide <=> Diphosphate + NAD+ (R00137, EC 2.7.7.1, 2.7.7.18). Catalysed by nicotinate-nucleotide adenylyltransferase: nadD; HTH-type transcriptional regulator, transcriptional repressor of NAD biosynthesis genes: nadR.
Nicotinamide D-ribonucleotide <=> Nicotinate D-ribonucleotide. Nicotinamide D-ribonucleotide + H2O <=> Nicotinate D-ribonucleotide + Ammonia (R02322, EC 3.5.1.42). Catalysed by nicotinamide-nucleotide amidase: pncC (HWQ15_02955).
Nicotinamide-beta-riboside <=> Nicotinamide D-ribonucleotide. ATP + Nicotinamide-beta-riboside <=> ADP + Nicotinamide D-ribonucleotide (R02324, EC 2.7.1.22). Catalysed by HTH-type transcriptional regulator, transcriptional repressor of NAD biosynthesis genes: nadR.
L-Rhamnose <=> L-Rhamnulose (R02437, EC 5.3.1.14). Catalysed by L-rhamnose isomerase: rhaA (HWQ15_07690).
